Pyrimidine synthesis in Varibaculum cambriense DSM 15806
Subsystem of AGORA2 Varibaculum cambriense DSM 15806, a genome-scale metabolic model of Varibaculum cambriense DSM 15806, version 2.01. It holds 9 reactions and 14 genes.

reaction | equation | compartment | EC | gene rule | PMID
Carbamoyl-Phosphate Synthase (Glutamine-Hydrolysing) | 2 ATP + L-glutamine + H2O + Bicarbonate -> 2 ADP + Carbamoyl phosphate + L-glutamate + 2 H+ + phosphate | cytosol | 6.3.5.5 | g.207318.CDS.336 and g.207318.CDS.207 | -
aspartate carbamoyltransferase | L-aspartate + Carbamoyl phosphate -> N-Carbamoyl-L-aspartate + H+ + phosphate | cytosol | 2.1.3.2 | g.207318.CDS.1619 | -
Dihydroorotase | (S)-dihydroorotate + H2O <-> N-Carbamoyl-L-aspartate + H+ | cytosol | 3.5.2.3 | g.207318.CDS.1157 | -
CTP Synthase (Glutamine) | ATP + L-glutamine + H2O + UTP -> ADP + CTP + L-glutamate + 2 H+ + phosphate | cytosol | 6.3.4.2 | g.207318.CDS.1287 | -
dihydoorotic acid dehydrogenase (quinone8) | (S)-dihydroorotate + Ubiquinone-8 -> Orotate + Ubiquinol-8 | cytosol | 1.3.5.2 | g.207318.CDS.581 | -
Orotidine-5-phosphate pyrophosphate phosphoribosyltransferase | Orotate + 5-Phospho-alpha-D-ribose 1-diphosphate -> Orotidine 5-phosphate + Diphosphate | cytosol | 2.4.2.10 | g.207318.CDS.750 or g.207318.CDS.1351 | -
Orotidine-5-Phosphate Decarboxylase | H+ + Orotidine 5-phosphate -> CO2 + UMP | cytosol | 4.1.1.23 | g.207318.CDS.1171 | -
dihydroorotic acid (menaquinone-8) | (S)-dihydroorotate + Menaquinone 8 -> Menaquinol 8 + Orotate | cytosol | 1.3.5.2 | g.207318.CDS.581 | -
yUMP synthetase | alpha-D-Ribose 5-phosphate + uracil <-> H2O + Pseudouridine 5-phosphate | cytosol | 4.2.1.70 | (g.207318.CDS.1092 and g.207318.CDS.892) or (unknown gene and g.207318.CDS.1164 and unknown genes and g.207318.CDS.382 and g.207318.CDS.1431) | -

Genes: g.207318.CDS.1619, g.207318.CDS.336, g.207318.CDS.207, g.207318.CDS.1287, g.207318.CDS.581, g.207318.CDS.1157, g.207318.CDS.1171, g.207318.CDS.750, g.207318.CDS.1351, g.207318.CDS.1092, g.207318.CDS.892, g.207318.CDS.1164, g.207318.CDS.382, g.207318.CDS.1431